De Novo Triacylglycerol Biosynthesis TG(24:0/22:2(13Z,16Z)/22:2(13Z,16Z)) (SMP0020462, PW021337)

Organism: Homo sapiens
Category: Metabolic

Reactions and transport
1. NADH + Dihydroxyacetone phosphate + Hydrogen Ion => NAD + Glycerol 3-phosphate; enzyme: Glycerol-3-phosphate dehydrogenase [NAD(+)], cytoplasmic (GPD1)
2. Tetracosanoyl-CoA + Glycerol 3-phosphate => Coenzyme A + LPA(24:0/0:0); enzyme: Glycerol-3-phosphate acyltransferase 1, mitochondrial (GPAM)
3. LPA(24:0/0:0) + Docosadienoyl-CoA => Coenzyme A + PA(24:0/22:2(13Z,16Z)); enzyme: 1-acyl-sn-glycerol-3-phosphate acyltransferase alpha (AGPAT1)
4. Water + PA(24:0/22:2(13Z,16Z)) => DG(24:0/22:2(13Z,16Z)/0:0) + Phosphate; enzyme: Phosphatidate phosphatase LPIN1 (LPIN1)
5. Docosadienoyl-CoA + DG(24:0/22:2(13Z,16Z)/0:0) => Coenzyme A + TG(24:0/22:2(13Z,16Z)/22:2(13Z,16Z)); enzyme: Diacylglycerol O-acyltransferase 1 (DGAT1)

Linked pathways
Glycolysis via Dihydroxyacetone phosphate

Proteins
Glycerol-3-phosphate acyltransferase 1, mitochondrial (GPAM, Q9HCL2); Glycerol-3-phosphate dehydrogenase [NAD(+)], cytoplasmic (GPD1, P21695); 1-acyl-sn-glycerol-3-phosphate acyltransferase alpha (AGPAT1, Q99943); Diacylglycerol O-acyltransferase 1 (DGAT1, O75907); Phosphatidate phosphatase LPIN1 (LPIN1, Q14693)

Metabolites
Coenzyme A; DG(24:0/22:2(13Z,16Z)/0:0); Dihydroxyacetone phosphate; Docosadienoyl-CoA; Glycerol 3-phosphate; Hydrogen Ion; LPA(24:0/0:0); NAD; NADH; PA(24:0/22:2(13Z,16Z)); Phosphate; TG(24:0/22:2(13Z,16Z)/22:2(13Z,16Z)); Tetracosanoyl-CoA; Water

Summary
A triglyceride (TG, triacylglycerol, TAG, or triacylglyceride) is an ester derived from glycerol and three fatty acids. Triglycerides are the main constituents of body fat in humans and other animals, as well as vegetable fat. They are also present in the blood to enable the bidirectional transference of adipose fat and blood glucose from the liver, and are a major component of human skin oils. (Wikipedia) De novo biosynthesis of triglycerides is also known as the phosphatidic acid pathway, and it is mainly associated with the liver and adipose tissue. All membrane-localized enzymes are coloured dark green in the image. First, dihydroxyacetone phosphate (or glycerone phosphate) from glycolysis is used by the cytosolic enzyme glycerol-3-phosphate dehydrogenase [NAD(+)] to synthesize sn-glycerol 3-phosphate. Second, the mitochondrial outer membrane enzyme glycerol-3-phosphate acyltransferase esterifies an acyl-group to the sn-1 position of sn-glycerol 3-phosphate to form 1-acyl-sn-glycerol 3-phosphate (lysophosphatidic acid or LPA). The next three steps are localized to the endoplasmic reticulum membrane. The enzyme 1-acyl-sn-glycerol-3-phosphate acyltransferase converts LPA into phosphatidic acid (1,2-diacyl-sn-glycerol 3-phosphate) by esterifying an acyl-group to the sn-2 position of the glycerol backbone. Next, magnesium-dependent phosphatidate phosphatase catalyzes the conversion of phosphatidic acid into diacylglycerol. Last, the enzyme diacylglycerol O-acyltransferase synthesizes triacylglycerol from diacylglycerol and a fatty acyl-CoA.

References
PMID 18238778, PMID 21873652, PMID 16214399, PMID 8944226, PMID 24549054, PMID 7772607, PMID 14702039, PMID 17974005